blankName (saracardoso/Metabolic_Models): Tyrosine metabolism
Organism: Homo sapiens
53 reactions and 40 genes.

- H+ + phenylalanine -> CO2 + phenethylamine in the cytosol. MAR04681 (EC 4.1.1.28), encoded by DDC. Closed in the default model.
- H2O + O2 + phenethylamine -> H+ + H2O2 + NH3 + phenylacetaldehyde in the cytosol. MAR04682 (EC 1.4.3.4, 1.4.3.21), encoded by AOC1 or MAOB or AOC3 or AOC2 or MAOA. Closed in the default model.
- H2O + NAD+ + phenylacetaldehyde -> 2 H+ + NADH + phenylacetate in the cytosol. MAR04683 (EC 1.2.1.5, 1.2.1.39), encoded by ALDH3B1 or ALDH3A1 or ALDH3B2 or ALDH1A3. PMID 15230339. Closed in the default model.
- 2 H+ + NADPH + phenylacetate -> H2O + NADP+ + phenylacetaldehyde in the cytosol. MAR04686 (EC 1.2.1.5), encoded by ALDH3B1 or ALDH3A1 or ALDH3B2 or ALDH1A3. PMID 17379813, 18621017. Closed in the default model.
- H+ + NADPH + O2 + phenethylamine -> H2O + NADP+ + tyramine in the cytosol. Formation of Tyraminium, no gene assigned. PMID 23683503. Closed in the default model.
- PAPS + tyramine -> H+ + PAP + tyramine-O-sulfate in the cytosol. MAR08535 (EC 2.8.2.1), encoded by SULT1A1 or SULT1A2 or SULT1A4 or SULT1A3. Closed in the default model.
- H+ + NADPH + O2 + tyramine -> dopamine + H2O + NADP+ in the cytosol. Formation of Dopamine, no gene assigned. PMID 23683503. Closed in the default model.
- dopamine + PAPS -> dopamine-3-O-sulfate + H+ + PAP in the cytosol. MAR07689 (EC 2.8.2.1), encoded by SULT1A1 or SULT1A2 or SULT1A4 or SULT1A3.
- dopamine + PAPS -> H+ + PAP + Dopamine 4-O-Sulphate in the cytosol. Dopamine 4-O-Sulfotransferase (EC 2.8.2.1), encoded by SULT1A1 or SULT1A3. PMID 23683503.
- dopamine + UDP-glucuronate -> H+ + UDP + Dopamine-4-O-Glucuronide in the cytosol. Dopamine 4-O-Glucuronidation (EC 2.4.1.17), encoded by (CHPF and CHSY1) or CSGALNACT1 or CSGALNACT2 or CHSY3. PMID 19116261. Closed in the default model.
- dopamine + UDP-glucuronate -> H+ + UDP + Dopamine-3-O-Glucuronide in the cytosol. Dopamine 3-O-Glucuronidation (EC 2.4.1.17), encoded by (CHPF and CHSY1) or CSGALNACT1 or CSGALNACT2 or CHSY3. PMID 23683503. Closed in the default model.
- 2 dopamine + O2 -> 2 dopamine-O-quinone + 2 H2O in the cytosol. Tyrosinase: Dopamine Oxidation (EC 1.14.18.1), encoded by TYR. PMID 10563835.
- cysteine + dopamine-O-quinone -> 5-S-Cysteinyldopamine in the cytosol. Dopamine-O-Quinone Cysteine Addition, no gene assigned. PMID 9952424. Closed in the default model.
- homogentisate + NADPH + O2 -> CO2 + gentisate aldehyde + H2O + NADP+ in the cytosol. MAR04702 (EC 4.1.1.-), no gene assigned.
- gentisate aldehyde + H2O + NAD+ -> 2,5-dihydroxybenzoate + 2 H+ + NADH in the cytosol. MAR04703 (EC 1.2.1.29), encoded by AOX1. PMID 11569919, 16143537.
- gentisate aldehyde + H2O + O2 -> 2,5-dihydroxybenzoate + H+ + H2O2 in the cytosol. MAR04704 (EC 1.2.3.1), encoded by AOX1. PMID 11569919, 16143537. Closed in the default model.
- H+ + NADPH + O2 -> H2O2 + NADP+ in the cytosol. MAR07701 (EC 1.11.1.-, 1.6.3.1), encoded by DUOX1 or DUOX2. Closed in the default model.
- noradrenaline + PAPS -> H+ + norepinephrine sulfate + PAP in the cytosol. MAR08094, encoded by SULT1A3.
- H2O + methylamine + O2 -> formaldehyde + H+ + H2O2 + NH3 in the cytosol. MAR08529 (EC 1.4.3.6, 1.4.3.21, 1.4.3.22), encoded by AOC1 or AOC3 or AOC2. Closed in the default model.
- formaldehyde + GSH <-> hydroxymethylglutathione in the cytosol. MAR03935 (EC 4.4.1.22), encoded by HMGCL.
- formaldehyde + GSH + NAD+ -> formylglutathione + H+ + NADH in the cytosol. MAR08530 (EC 1.1.1.1), encoded by ADHFE1 or ADH6 or ADH1A or ADH7 or ADH1B or ADH5 or ADH4 or ADH1C. Closed in the default model.
- PAPS + triiodothyronine -> 3,5,3-triiodothyronine-4-sulfate + H+ + PAP in the cytosol. MAR08534 (EC 2.8.2.1), encoded by SULT1A1 or SULT1A2 or SULT1A4 or SULT1A3. Closed in the default model.
- O2 + tetrahydrobiopterin + tyrosine -> 4alpha-hydroxytetrahydrobiopterin + L-dopa in the cytosol. MAR08537 (EC 1.14.16.2), encoded by TH. Closed in the default model.
- 2 L-dopa + O2 -> 2 H2O + 2 L-dopaquinone in the cytosol. MAR08542 (EC 1.14.18.1), encoded by TYR.
- O2 + 2 tyrosine -> 2 L-dopa in the cytosol. MAR08541 (EC 1.14.18.1), encoded by TYR. Closed in the default model.
- H2O + methylamine + O2 -> formaldehyde + H2O2 + NH4+ in the cytosol. Methylamine Oxidase (EC 1.4.3.6), encoded by AOC1 or AOC3 or AOC2. PMID 11136547, 14715500, 9131641.
- acetyl-CoA + tyrosine -> CoA + H+ + N-Acetyl-Tyrosine in the mitochondria. Acetylation of Tyrosine (EC 2.3.1.1), no gene assigned. PMID 7705801, 2507878, 11005799. Closed in the default model.
- fumarylacetoacetate + H+ + NADH -> NAD+ + Succinyl-Acetoacetate in the cytosol. Alternative Route for Formation of Succinylacetone, from Fumarylacetoacetate, no gene assigned. PMID 270706, 8790725, 12052898, 16448836, 7246125, 8776026.
- H+ + Succinyl-Acetoacetate -> CO2 + Succinylacetone in the cytosol. Alternative Route for Formation of Succinylacetone, from Succinyl-Acetoacetate, no gene assigned. PMID 270706, 8790725, 12052898, 16448836, 7246125, 8776026.
- 4-maleylacetoacetate + H+ + NADH -> NAD+ + Succinyl-Acetoacetate in the cytosol. Alternative Route for Formation of Succinylacetone, from Maleylacetoacetate, no gene assigned. PMID 270706, 8790725, 12052898, 16448836, 7246125, 8776026. Closed in the default model.
- 3-O-methyldopa + AKG -> glutamate + Vanilpyruvic Acid in the cytosol. Formation of Vanilpyruvic Acid from Vanilalanine (EC 2.6.1.2), encoded by GPT2 or GPT. Closed in the default model.
- H+ + NADH + Vanilpyruvic Acid -> NAD+ + Vanil-Lactate in the cytosol. Formation of Vanil-Lactate, no gene assigned. Closed in the default model.
- acetyl-CoA + 3-O-methyldopa -> CoA + H+ + N-Acetylvanilalanine in the mitochondria. Acetylation of 3-Methoxy-Tyrosine, no gene assigned. Closed in the default model.
- 3,4-dihydroxyphenylacetaldehyde + H+ + NADPH -> NADP+ + 3,4-Dihydroxyphenylethanol in the cytosol. 3, 4-Dihydroxyphenylethanol:NADP+ Reductase (EC 1.1.1.2), encoded by AKR1A1. PMID 10797558.
- H2O + 5-S-glutathionyl-L-dopa -> glutamate + 5-S-Cysteinylglycine Dopa in the extracellular. Gamma-Glutamyltransferase (EC 2.3.2.2), encoded by GGT5. PMID 9195564. Closed in the default model.
- H2O + 5-S-Cysteinylglycine Dopa -> glycine + 5-S-cysteinyldopa in the extracellular. Cysteinylglycine Dipeptidase, no gene assigned. PMID 9195564. Closed in the default model.
- H2O + NAD+ + phenylacetaldehyde -> 2 H+ + NADH + phenylacetate in the mitochondria. MAR04685 (EC 1.2.1.5, 1.2.1.39), encoded by ALDH3B1 or ALDH3A1 or ALDH3B2 or ALDH1A3. PMID 15230339. Closed in the default model.
- 2 H+ + NADPH + phenylacetate -> H2O + NADP+ + phenylacetaldehyde in the mitochondria. MAR04687 (EC 1.2.1.5), encoded by ALDH3B1 or ALDH3A1 or ALDH3B2 or ALDH1A3. PMID 17379813, 18621017. Closed in the default model.
- 2 H+ + H2O2 + 2 iodide -> 2 H2O + iodine in the cytosol. MAR06988 (EC 1.11.1.8), encoded by TPO.
- 3-iodo-L-tyrosine + iodine -> 3,5-diiodo-L-tyrosine + H+ + iodide in the cytosol. MAR08543 (EC 1.11.1.8), encoded by TPO.
- iodine + tyrosine -> 3-iodo-L-tyrosine + H+ + iodide in the cytosol. MAR08544 (EC 1.11.1.8), encoded by TPO.
- 2 2-carboxy-2,3-dihydro-5,6-dihydroxyindole + O2 -> 2 H2O + 2 L-dopachrome in the cytosol. MAR08533 (EC 1.14.18.1), encoded by TYR. Closed in the default model.
- H+ + L-dopachrome -> CO2 + 5,6-dihydroxyindole in the cytosol. MAR09733, no gene assigned. Closed in the default model.
- O2 + 2 5,6-dihydroxyindole -> 2 H2O + 2 indole-5,6-quinone in the cytosol. MAR09734 (EC 1.14.18.1), encoded by TYR. Closed in the default model.
- 5,6-dihydroxyindole-2-carboxylate + O2 + indole-5,6-quinone -> H2O + eumelanin in the cytosol. MAR08540, no gene assigned. Closed in the default model.
- H+ + L-dopachrome + NADH -> 2-carboxy-2,3-dihydro-5,6-dihydroxyindole + NAD+ in the cytosol. RE3198C, no gene assigned. PMID 11744399. Closed in the default model.
- H+ + L-dopachrome -> CO2 + dopaminochrome in the cytosol. L-Dopachrome Decarboxylation, no gene assigned. PMID 23683503. Closed in the default model.
- 2 dopaminochrome + O2 -> 2 H2O + 2 indole-5,6-quinone in the cytosol. Tyrosinase: 5, 6-Dihydroxyindole Oxygen Oxidoreductase (EC 1.14.18.1), encoded by TYR. PMID 24548101. Closed in the default model.
- leukoaminochrome + O2 -> H2O2 + 2,3-Dihydro-1H-Indole-5,6-Dione in the cytosol. Leukoaminochrome Autoxidation, no gene assigned. PMID 22966478.
- H+ + NADPH + 2,3-Dihydro-1H-Indole-5,6-Dione -> leukoaminochrome + NADP+ in the cytosol. Dt-Diaphorase: NADP Quinone Oxireductase, encoded by NQO1. PMID 22966478.
- H+ + NADH + 2,3-Dihydro-1H-Indole-5,6-Dione -> leukoaminochrome + NAD+ in the cytosol. Dt-Diaphorase: NAD Quinone Oxireductase, encoded by NQO1. PMID 22966478.
- 2,3-Dihydro-1H-Indole-5,6-Dione -> dopaminochrome in the cytosol. 2, 3-Dihydro-1H-Indole-5, 6-Dione Tautomerization, no gene assigned. Closed in the default model.
- GSH + 2,3-Dihydro-1H-Indole-5,6-Dione -> 4-S-Glutathionyl-5,6-Dihydroxyindoline in the cytosol. 2, 3-Dihydro-1H-Indole-5, 6-Dione Glutathione Conjugation (EC 2.5.1.18), encoded by GSTM2. PMID 24548101. Closed in the default model.